Propanoate metabolism - Hyphomicrobium denitrificans 1NES1
KEGG pathway hdt00640
Organism: Hyphomicrobium denitrificans 1NES1 (Prokaryotes > Bacteria > Alphaproteobacteria > Hyphomicrobium)
The steps and any description are KEGG's general ones. This genome's genes are matched to them by orthology.
Class: Metabolism > Carbohydrate metabolism

Propanoyl-CoA metabolism, propanoyl-CoA => succinyl-CoA (module M00741, complete in this genome):
1) Propanoyl-CoA => (S)-Methylmalonyl-CoA. ATP + Propanoyl-CoA + HCO3- <=> ADP + Orthophosphate + (S)-Methylmalonyl-CoA (R01859, EC 6.4.1.3). Catalysed by propionyl-CoA carboxylase alpha subunit: HYPDE_34123; propionyl-CoA carboxylase beta subunit: HYPDE_29748.
2) (S)-Methylmalonyl-CoA <=> (R)-Methylmalonyl-CoA. (R)-Methylmalonyl-CoA <=> (S)-Methylmalonyl-CoA (R02765, EC 5.1.99.1). Catalysed by methylmalonyl-CoA/ethylmalonyl-CoA epimerase: HYPDE_28923.
3) (R)-Methylmalonyl-CoA <=> Succinyl-CoA (R00833, EC 5.4.99.2). Catalysed by methylmalonyl-CoA mutase: HYPDE_36358, HYPDE_36393.

Further reactions:
- Propenoyl-CoA <=> 3-Hydroxypropionyl-CoA. 3-Hydroxypropionyl-CoA <=> Propenoyl-CoA + H2O (R03045, EC 4.2.1.17). Catalysed by 3-hydroxyacyl-CoA dehydrogenase / enoyl-CoA hydratase / 3-hydroxybutyryl-CoA epimerase: HYPDE_31648.
- Propanoyl-CoA <=> Propionyladenylate. Propionyladenylate + CoA <=> AMP + Propanoyl-CoA (R00926, EC 6.2.1.1). Catalysed by acetyl-CoA synthetase: HYPDE_41358, HYPDE_30163.
- Propionyladenylate <=> Propanoate. ATP + Propanoate <=> Diphosphate + Propionyladenylate (R01354, EC 6.2.1.1). Catalysed by acetyl-CoA synthetase: HYPDE_41358, HYPDE_30163.
- Propanoyl phosphate <=> Propanoyl-CoA. Propanoyl-CoA + Orthophosphate <=> Propanoyl phosphate + CoA (R00921, EC 2.3.1.8). Catalysed by phosphate acetyltransferase: HYPDE_39328.
- Enzyme N6-(dihydrolipoyl)lysine => Enzyme N6-(lipoyl)lysine. Enzyme N6-(dihydrolipoyl)lysine + NAD+ <=> Enzyme N6-(lipoyl)lysine + NADH + H+ (R07618, EC 1.8.1.4). Catalysed by dihydrolipoyl dehydrogenase: HYPDE_39463, HYPDE_27988.
- Propanoate <=> Propanoyl-CoA. Acetyl-CoA + Propanoate <=> Acetate + Propanoyl-CoA (R00928, EC 2.8.3.1). Catalysed by propionate CoA-transferase: HYPDE_37498.
- Propanoate <=> Propanoyl phosphate. ATP + Propanoate <=> ADP + Propanoyl phosphate (R01353, EC 2.7.2.1). Catalysed by acetate kinase: HYPDE_39333.
- 3-Oxopropanoate <=> beta-Alanine. L-Alanine + 3-Oxopropanoate <=> Pyruvate + beta-Alanine (R00907, EC 2.6.1.18). Catalysed by beta-alanine--pyruvate transaminase: HYPDE_32923.
- beta-Alanine <=> 3-Oxopropanoate. beta-Alanine + 2-Oxoglutarate <=> 3-Oxopropanoate + L-Glutamate (R00908, EC 2.6.1.19). Catalysed by 4-aminobutyrate aminotransferase: HYPDE_32918.
- Acetyl-CoA => Malonyl-CoA. ATP + Acetyl-CoA + HCO3- <=> ADP + Orthophosphate + Malonyl-CoA (R00742, EC 6.4.1.2). Catalysed by acetyl-CoA carboxylase, biotin carboxylase subunit: HYPDE_27668; acetyl-CoA carboxylase carboxyl transferase subunit alpha: HYPDE_39058; acetyl-CoA carboxylase carboxyl transferase subunit beta: HYPDE_34558; acetyl-CoA carboxylase biotin carboxyl carrier protein: HYPDE_27673.
- Malonyl-CoA => Acetyl-CoA. Malonyl-CoA <=> Acetyl-CoA + CO2 (R00233, EC 4.1.1.9). Catalysed by malonyl-CoA decarboxylase: HYPDE_30108.
- Succinate <=> Succinyl-CoA. ATP + Succinate + CoA <=> ADP + Orthophosphate + Succinyl-CoA (R00405, EC 6.2.1.5). Catalysed by succinyl-CoA synthetase alpha subunit: HYPDE_39478; succinyl-CoA synthetase beta subunit: HYPDE_39483.
- (S)-Lactate <=> Lactoyl-CoA. Lactoyl-CoA + Propanoate <=> (S)-Lactate + Propanoyl-CoA (R01449, EC 2.8.3.1). Catalysed by propionate CoA-transferase: HYPDE_37498.

Compounds on the reference map, across all species:
Acetyl-CoA; Succinate; Thiamin diphosphate; Malonyl-CoA; Succinyl-CoA; beta-Alanine; Propanoyl-CoA; 2-Oxobutanoate; Glycerone phosphate; Propanoate; (S)-Lactate; 3-Oxopropanoate; (S)-Lactaldehyde; Propanal; Acrylic acid; Methylglyoxal; Propane-1,2-diol; (S)-Methylmalonyl-CoA; Propynoate; Lactoyl-CoA; Propenoyl-CoA; 3-Hydroxypropanoate; (R)-Methylmalonyl-CoA; Methylmalonate; 2-Methylcitrate; beta-Alanyl-CoA; Propanoyl phosphate; (Z)-But-2-ene-1,2,3-tricarboxylate; (2S,3R)-3-Hydroxybutane-1,2,3-tricarboxylate; Hydroxyacetone; 3-Hydroxypropionyl-CoA; Propane-1-ol; Propionyladenylate; 2-Hydroxybutanoic acid; 3-Oxopropionyl-CoA; (S)-Methylmalonate semialdehyde; Enzyme N6-(lipoyl)lysine; Enzyme N6-(dihydrolipoyl)lysine; 2-(alpha-Hydroxypropyl)thiamine diphosphate; Enzyme N6-(S-propyldihydrolipoyl)lysine; 2-Methyl-trans-aconitate

Modules complete in this genome:
- Propanoyl-CoA metabolism, propanoyl-CoA => succinyl-CoA (M00741)

Related pathways:
- Glycolysis / Gluconeogenesis; Citrate cycle (TCA cycle); Glycine, serine and threonine metabolism; Cysteine and methionine metabolism; Valine, leucine and isoleucine degradation; beta-Alanine metabolism; Pyruvate metabolism; C5-Branched dibasic acid metabolism; Pantothenate and CoA biosynthesis
